# Cardiolipin Biosynthesis CL(10:0(3-OH)/17:0cycw7/10:0(3-OH)/17:0cycw7) (SMP0670049)

Organism: Escherichia coli (strain 55989 / EAEC)
Category: Metabolite Pathway / Metabolic
Propagated by homology from SMP0641358

## Description
Phospholipids are membrane components in E. coli. The major phospholipids of E. coli are phosphatidylethanolamine, phosphatidylglycerol, and cardiolipin. All phospholipids contain sn-glycerol-3-phosphate esterified with fatty acids at the sn-1 and sn-2 positions. The reaction starts from a glycerone phosphate (dihydroxyacetone phosphate) produced in glycolysis. The glycerone phosphate is transformed into an sn-glycerol 3-phosphate (glycerol 3 phosphate) by NADPH-driven glycerol-3-phosphate dehydrogenase. sn-Glycerol 3-phosphate is transformed to a 1-acyl-sn-glycerol 3-phosphate (lysophosphatidic acid). This can be achieved by an sn-glycerol-3-phosphate acyltransferase that interacts either with a long-chain acyl-CoA or with an acyl-[acp]. The 1-acyl-sn-glycerol 3-phosphate is transformed into a 1,2-diacyl-sn-glycerol 3-phosphate (phosphatidic acid) through a 1-acylglycerol-3-phosphate O-acyltransferase. This compound is then converted into a CPD-diacylglycerol through a CTP phosphatidate cytididyltransferase. CPD-diacylglycerol can be transformed either into an L-1-phosphatidylserine or an L-1-phosphatidylglycerol-phosphate through a phosphatidylserine synthase or a phosphatidylglycerophosphate synthase, respectively. The L-1-phosphatidylserine transforms into L-1-phosphatidylethanolamine through a phosphatidylserine decarboxylase. On the other hand, L-1-phosphatidylglycerol-phosphate gets transformed into an L-1-phosphatidyl-glycerol through a phosphatidylglycerophosphatase. These 2 products combine to produce a cardiolipin and an ethanolamine. The L-1 phosphatidyl-glycerol can also interact with cardiolipin synthase resulting in a glycerol and a cardiolipin.

## References
PMID 19165319